One subsystem of 28091.9 (emmamglass/PATHGENN), a genome-scale metabolic model of Neisseria weaveri: 9 reactions and 2 genes.
The model file names no subsystems; reactions are grouped by the subsystem or pathway that their identifiers have in BiGG, VMH, KEGG or MetaCyc, so a group may be only a fragment of its pathway.
The model names genes by KEGG entries, such as nwe:SAMEA3174300_1173. These are probably homologs, not this organism's own genes.

reaction | equation | compartment | EC | gene rule | PMID
4-epimerase | UDP-glucose <-> UDP-galactose | cytosol | 5.1.3.2 | nwe:SAMEA3174300_1173 | -
Manninotriose Galactohydrolase | Manninotriose + H2O <-> Galactose + Melibiose | cytosol | 3.2.1.22 | gsn:YC6258_03014 | -
Galactosylglycerol Galactohydrolase | Galactosylglycerol + H2O <-> Glycerol + Galactose | cytosol | 3.2.1.22 | gsn:YC6258_03014 | -
Melibiitol Galactohydrolase | Melibiitol + H2O <-> Sorbitol + Galactose | cytosol | 3.2.1.22 | gsn:YC6258_03014 | -
Epimelibiose Galactohydrolase | Epimelibiose + H2O <-> D-Mannose + Galactose | cytosol | 3.2.1.22 | gsn:YC6258_03014 | -
3-O-Alpha-D-Galactosyl-1D-Myo-Inositol Galactohydrolase | Galactinol + H2O <-> Galactose + L-Inositol | cytosol | 3.2.1.22 | gsn:YC6258_03014 | -
Melibiose Galactohydrolase | Melibiose + H2O <-> alpha-D-Galactose + ALPHA-D-GLUCOSE | cytosol | 3.2.1.22 | gsn:YC6258_03014 | -
R06070 | Melitose + H2O <-> Sucrose + alpha-D-Galactose | cytosol | 3.2.1.-, 3.2.1.22 | gsn:YC6258_03014 | -
R03634 | Stachyose + H2O <-> Melitose + alpha-D-Galactose | cytosol | 3.2.1.22 | gsn:YC6258_03014 | -

Subsystem: Galactose metabolism